Lactobacillus sp. HMSC25A02 (Tjmoutinho/Lactobacillus): Chloroalkane and chloroalkene degradation
Organism: Lactobacillus sp. HMSC25A02
3 reactions and 3 genes.
The model file names no subsystems; reactions are grouped by the subsystem or pathway that their identifiers have in BiGG, VMH, KEGG or MetaCyc, so a group may be only a fragment of its pathway.

1. trans-3-Chloro-2-propene-1-ol:NAD+ oxidoreductase, EC 1.1.1.1
   NAD + trans-3-Chloro-2-propene-1-ol <=> NADH + H+ + 3-Chloroallyl aldehyde  (cytosol)
   Genes: 1581063_._3_._peg_._137 or 1581063_._3_._peg_._2055

2. cis-3-Chloro-2-propene-1-ol:NAD+ oxidoreductase, EC 1.1.1.1
   NAD + cis-3-Chloro-2-propene-1-ol <=> NADH + H+ + cis-3-Chloroallyl aldehyde  (cytosol)
   Genes: 1581063_._3_._peg_._137 or 1581063_._3_._peg_._2055

3. dichloromethane chloride-lyase (adding H2O; chloride-hydrolysing; formaldehyde-forming), EC 4.5.1.3
   H2O + Dichloromethane <=> Formaldehyde + 2 H+ + 2 Cl-  (cytosol)
   Genes: 1581063_._3_._peg_._799